Glycerol Metabolism III (sn-Glycero-3-Phosphoethanolamine) (PW524432)

Organism: Salmonella enterica subsp. enterica serovar Heidelberg str. SL476
Category: Metabolic
Propagated by homology from PW000916

Description:
Glycerol metabolism starts with glycerol is introduced into the cytoplasm through a glycerol channel GlpF Glycerol is then phosphorylated through an ATP mediated glycerol kinase resulting in a Glycerol 3-phosphate. This compound can also be obtained through sn-glycero-3-phosphethanolamine reacting with water through a glycerophosphoryl diester phosphodiesterase producing a benzyl alcohol, a hydrogen ion and a glycerol 3-phosphate or the campound can be introduced into the cytoplasm through a glycerol-3-phosphate:phosphate antiporter. Glycerol 3-phosphate is then metabolized into a dihydroxyacetone phosphate in both aerobic or anaerobic conditions. In anaerobic conditions the metabolism is done through the reaction of glycerol 3-phosphate with a menaquinone mediated by a glycerol-3-phosphate dehydrogenase protein complex. In aerobic conditions, the metabolism is done through the reaction of glycerol 3-phosphate with ubiquinone mediated by a glycerol-3-phosphate dehydrogenase [NAD(P]+]. Dihydroxyacetone phosphate is then introduced into the fructose metabolism by turning a dihydroxyacetone into an isomer through a triosephosphate isomerase resulting in a D-glyceraldehyde 3-phosphate which in turn reacts with a phosphate through a NAD dependent Glyceraldehyde 3-phosphate dehydrogenase resulting in a glyceric acid 1,3-biphosphate. This compound is desphosphorylated by a phosphoglycerate kinase resulting in a 3-phosphoglyceric acid.This compound in turn can either react with a 2,3-bisphosphoglycerate-independent phosphoglycerate mutase or a 2,3-bisphosphoglycerate-independent phosphoglycerate mutase resulting in a 2-phospho-D-glyceric acid. This compound interacts with an enolase resulting in a phosphoenolpyruvic acid and water. Phosphoenolpyruvic acid can react either through a AMP driven phosphoenoylpyruvate synthase or a ADP driven pyruvate kinase protein complex resulting in a pyruvic acid. Pyruvic acid reacts with CoA through a NAD driven pyruvate dehydrogenase complex resulting in a carbon dioxide and a Acetyl-CoA which gets incorporated into the TCA cycle pathway.